Th17_SpecificModel_matlab (HelikarLab/COMO), a genome-scale metabolic model of Homo sapiens: subsystems with one or two reactions

beta-Alanine metabolism
- H2O + acryloyl-CoA(4-) => 3-Hydroxypropanoyl Coenzyme A in the mitochondrion. 3-Hydroxypropionyl-CoA hydro-lyase, mitochondria (EC 4.2.1.17), encoded by (HMGN2) or (HPFH2) or ((NFYB) and (NGF)) or (CCNA2). CONFIDENCE_LEVEL: 1; SAB made up name because name in KEGG seemed wrong. in vitro assay

Blood group synthesis
- Lactotriaosylceramide + Uridine-5'-Diphosphate-D-Galactose => D-Glucosylceramide + H+ + Uridine Diphosphate in the Golgi. Beta galactosyltransferase (EC 2.4.1.86), no gene assigned. general reaction - no gene association get NJ

Cytochrome metabolism
- 4-Nitrophenolate + 3'-Phosphoadenylyl Sulfate => 4-Nitrophenyl Sulfate + H+ + Adenosine 3,5-Bismonophosphate in the cytoplasm. 4-Nitrophenol Sulfotransferase (EC 2.8.2.1), encoded by SULT1A2 or SULT1A1 or SULT1A3. RS/TV (6/14/05)

D-alanine metabolism
- D-Alanine [cytoplasm] => D-Alanine [peroxisome]. D-Alanine transport to perixosome, no gene assigned.
- H+ [cytoplasm] + Pyruvate [cytoplasm] <=> H+ [peroxisome] + Pyruvate [peroxisome]. Pyruvate peroxisomal transport via proton symport, encoded by SLC16A1 or SLC16A7.

Hippurate metabolism
- ATP + Benzoate + CoA => AMP + Benzoyl Coenzyme A + Diphosphate in the mitochondrion. Benzoyl Coenzyme A Formation, no gene assigned. AH: Hippurate biosynthesis from benzoic acid via benzoyl-CoA takes place in the mitochondrial of the liver and the renal cortex. Hippurate is a common mammalian-microbial co-metabolite.
- Benzoyl Coenzyme A + Glycine => N-Benzoylglycinate + CoA + H+ in the mitochondrion. Hippurate (Benzoylglycinate) Formation, no gene assigned. AH: Hippurate biosynthesis from benzoic acid via benzoyl-CoA takes place in the mitochondrial of the liver and the renal cortex. Hippurate is a common mammalian-microbial co-metabolite.

Lipoate metabolism
- H+ + Lipoate + NADH <=> Dihydrolipoamide + NAD+ in the cytoplasm. Dihydrolipoyl Dehydrogenase (EC 1.8.1.4), encoded by DLD.

Nucleotide metabolism
- ATP + H2O => AMP + H+ + Diphosphate in the mitochondrion. Nucleoside-Triphosphate Diphosphatase (EC 3.6.1.19), encoded by ITPA.

Nucleotide sugar metabolism
- H+ + Uridine-5'-Diphosphate-Glucuronate => CO2 + Uridine-5'-Diphosphate-Alpha-D-Xylose in the Golgi. UDP-D-glucuronate decarboxylase, Golgi apparatus (EC 4.1.1.35), encoded by UXS1.

Vitamin B12 metabolism
- 2 Aquacob(III)Alamin + H+ + NADH => 2 Cob(Ii)Alamin + 2 H2O + NAD+ in the cytoplasm. NADH:cob(III)alamine oxidoreductase (EC 1.16.1.3), no gene assigned.